irreversible_cochliobolus_maize_leaf_community (niazchebuet/mazie_CH): Aminobenzoate degradation (part 1 of 3)
Organism: an organism or community that the file does not name
58 reactions and 32 genes.
The model file names no subsystems; reactions are grouped by the subsystem or pathway that their identifiers have in BiGG, VMH, KEGG or MetaCyc, so a group may be only a fragment of its pathway.

1. rxn03577
   4-Nitrocatechol + 3 H+ + Oxygen → H2O + Nitrite + Benzene-1,2,4-Triol  (compartment p)
   Genes: GRMZM2G062151 or AC209987.4_FG002 or GRMZM2G062151 or GRMZM2G075161 or GRMZM2G062151 or GRMZM2G159353 or GRMZM2G062151 or GRMZM2G470442 or GRMZM2G062151 or GRMZM2G143235 or GRMZM2G062151 or GRMZM2G103773 or GRMZM2G062151 or GRMZM2G140915 or GRMZM2G062151 or GRMZM2G058925 or GRMZM2G062151 or GRMZM2G015542 or GRMZM2G062151 or GRMZM2G013956 or GRMZM2G062151 or GRMZM2G431288 or GRMZM2G062151 or GRMZM2G013357 or GRMZM2G062151 or GRMZM2G057086 or GRMZM2G062151 or GRMZM2G012391 or GRMZM2G062151 or GRMZM2G167986 or GRMZM2G062151 or GRMZM2G013082 or GRMZM2G062151 or GRMZM2G070109 or GRMZM2G062151 or GRMZM2G350020 or GRMZM2G062151 or AC205536.3_FG003 or GRMZM2G062151 or GRMZM2G004161 or GRMZM2G062151 or GRMZM2G078373 or GRMZM2G062151 or AC210173.4_FG005 or GRMZM2G062151 or GRMZM2G012966 or AC209987.4_FG002 or GRMZM2G075161 or AC209987.4_FG002 or GRMZM2G159353 or AC209987.4_FG002 or GRMZM2G470442 or AC209987.4_FG002 or GRMZM2G143235 or AC209987.4_FG002 or GRMZM2G103773 or AC209987.4_FG002 or GRMZM2G140915 or AC209987.4_FG002 or GRMZM2G058925 or AC209987.4_FG002 or GRMZM2G015542 or AC209987.4_FG002 or GRMZM2G013956 or AC209987.4_FG002 or GRMZM2G431288 or AC209987.4_FG002 or GRMZM2G013357 or AC209987.4_FG002 or GRMZM2G057086 or AC209987.4_FG002 or GRMZM2G012391 or AC209987.4_FG002 or GRMZM2G167986 or AC209987.4_FG002 or GRMZM2G013082 or AC209987.4_FG002 or GRMZM2G070109 or AC209987.4_FG002 or GRMZM2G350020 or AC209987.4_FG002 or AC205536.3_FG003 or AC209987.4_FG002 or GRMZM2G004161 or AC209987.4_FG002 or GRMZM2G078373 or AC209987.4_FG002 or AC210173.4_FG005 or AC209987.4_FG002 or GRMZM2G012966 or GRMZM2G075161 or GRMZM2G159353 or GRMZM2G075161 or GRMZM2G470442 or GRMZM2G075161 or GRMZM2G143235 or GRMZM2G075161 or GRMZM2G103773 or GRMZM2G075161 or GRMZM2G140915 or GRMZM2G075161 or GRMZM2G058925 or GRMZM2G075161 or GRMZM2G015542 or GRMZM2G075161 or GRMZM2G013956 or GRMZM2G075161 or GRMZM2G431288 or GRMZM2G075161 or GRMZM2G013357 or GRMZM2G075161 or GRMZM2G057086 or GRMZM2G075161 or GRMZM2G012391 or GRMZM2G075161 or GRMZM2G167986 or GRMZM2G075161 or GRMZM2G013082 or GRMZM2G075161 or GRMZM2G070109 or GRMZM2G075161 or GRMZM2G350020 or GRMZM2G075161 or AC205536.3_FG003 or GRMZM2G075161 or GRMZM2G004161 or GRMZM2G075161 or GRMZM2G078373 or GRMZM2G075161 or AC210173.4_FG005 or GRMZM2G075161 or GRMZM2G012966 or GRMZM2G159353 or GRMZM2G470442 or GRMZM2G159353 or GRMZM2G143235 or GRMZM2G159353 or GRMZM2G103773 or GRMZM2G159353 or GRMZM2G140915 or GRMZM2G159353 or GRMZM2G058925 or GRMZM2G159353 or GRMZM2G015542 or GRMZM2G159353 or GRMZM2G013956 or GRMZM2G159353 or GRMZM2G431288 or GRMZM2G159353 or GRMZM2G013357 or GRMZM2G159353 or GRMZM2G057086 or GRMZM2G159353 or GRMZM2G012391 or GRMZM2G159353 or GRMZM2G167986 or GRMZM2G159353 or GRMZM2G013082 or GRMZM2G159353 or GRMZM2G070109 or GRMZM2G159353 or GRMZM2G350020 or GRMZM2G159353 or AC205536.3_FG003 or GRMZM2G159353 or GRMZM2G004161 or GRMZM2G159353 or GRMZM2G078373 or GRMZM2G159353 or AC210173.4_FG005 or GRMZM2G159353 or GRMZM2G012966 or GRMZM2G470442 or GRMZM2G143235 or GRMZM2G470442 or GRMZM2G103773 or GRMZM2G470442 or GRMZM2G140915 or GRMZM2G470442 or GRMZM2G058925 or GRMZM2G470442 or GRMZM2G015542 or GRMZM2G470442 or GRMZM2G013956 or GRMZM2G470442 or GRMZM2G431288 or GRMZM2G470442 or GRMZM2G013357 or GRMZM2G470442 or GRMZM2G057086 or GRMZM2G470442 or GRMZM2G012391 or GRMZM2G470442 or GRMZM2G167986 or GRMZM2G470442 or GRMZM2G013082 or GRMZM2G470442 or GRMZM2G070109 or GRMZM2G470442 or GRMZM2G350020 or GRMZM2G470442 or AC205536.3_FG003 or GRMZM2G470442 or GRMZM2G004161 or GRMZM2G470442 or GRMZM2G078373 or GRMZM2G470442 or AC210173.4_FG005 or GRMZM2G470442 or GRMZM2G012966 or GRMZM2G143235 or GRMZM2G103773 or GRMZM2G143235 or GRMZM2G140915 or GRMZM2G143235 or GRMZM2G058925 or GRMZM2G143235 or GRMZM2G015542 or GRMZM2G143235 or GRMZM2G013956 or GRMZM2G143235 or GRMZM2G431288 or GRMZM2G143235 or GRMZM2G013357 or GRMZM2G143235 or GRMZM2G057086 or GRMZM2G143235 or GRMZM2G012391 or GRMZM2G143235 or GRMZM2G167986 or GRMZM2G143235 or GRMZM2G013082 or GRMZM2G143235 or GRMZM2G070109 or GRMZM2G143235 or GRMZM2G350020 or GRMZM2G143235 or AC205536.3_FG003 or GRMZM2G143235 or GRMZM2G004161 or GRMZM2G143235 or GRMZM2G078373 or GRMZM2G143235 or AC210173.4_FG005 or GRMZM2G143235 or GRMZM2G012966 or GRMZM2G103773 or GRMZM2G140915 or GRMZM2G103773 or GRMZM2G058925 or GRMZM2G103773 or GRMZM2G015542 or GRMZM2G103773 or GRMZM2G013956 or GRMZM2G103773 or GRMZM2G431288 or GRMZM2G103773 or GRMZM2G013357 or GRMZM2G103773 or GRMZM2G057086 or GRMZM2G103773 or GRMZM2G012391 or GRMZM2G103773 or GRMZM2G167986 or GRMZM2G103773 or GRMZM2G013082 or GRMZM2G103773 or GRMZM2G070109 or GRMZM2G103773 or GRMZM2G350020 or GRMZM2G103773 or AC205536.3_FG003 or GRMZM2G103773 or GRMZM2G004161 or GRMZM2G103773 or GRMZM2G078373 or GRMZM2G103773 or AC210173.4_FG005 or GRMZM2G103773 or GRMZM2G012966 or GRMZM2G140915 or GRMZM2G058925 or GRMZM2G140915 or GRMZM2G015542 or GRMZM2G140915 or GRMZM2G013956 or GRMZM2G140915 or GRMZM2G431288 or GRMZM2G140915 or GRMZM2G013357 or GRMZM2G140915 or GRMZM2G057086 or GRMZM2G140915 or GRMZM2G012391 or GRMZM2G140915 or GRMZM2G167986 or GRMZM2G140915 or GRMZM2G013082 or GRMZM2G140915 or GRMZM2G070109 or GRMZM2G140915 or GRMZM2G350020 or GRMZM2G140915 or AC205536.3_FG003 or GRMZM2G140915 or GRMZM2G004161 or GRMZM2G140915 or GRMZM2G078373 or GRMZM2G140915 or AC210173.4_FG005 or GRMZM2G140915 or GRMZM2G012966 or GRMZM2G058925 or GRMZM2G015542 or GRMZM2G058925 or GRMZM2G013956 or GRMZM2G058925 or GRMZM2G431288 or GRMZM2G058925 or GRMZM2G013357 or GRMZM2G058925 or GRMZM2G057086 or GRMZM2G058925 or GRMZM2G012391 or GRMZM2G058925 or GRMZM2G167986 or GRMZM2G058925 or GRMZM2G013082 or GRMZM2G058925 or GRMZM2G070109 or GRMZM2G058925 or GRMZM2G350020 or GRMZM2G058925 or AC205536.3_FG003 or GRMZM2G058925 or GRMZM2G004161 or GRMZM2G058925 or GRMZM2G078373 or GRMZM2G058925 or AC210173.4_FG005 or GRMZM2G058925 or GRMZM2G012966 or GRMZM2G015542 or GRMZM2G013956 or GRMZM2G015542 or GRMZM2G431288 or GRMZM2G015542 or GRMZM2G013357 or GRMZM2G015542 or GRMZM2G057086 or GRMZM2G015542 or GRMZM2G012391 or GRMZM2G015542 or GRMZM2G167986 or GRMZM2G015542 or GRMZM2G013082 or GRMZM2G015542 or GRMZM2G070109 or GRMZM2G015542 or GRMZM2G350020 or GRMZM2G015542 or AC205536.3_FG003 or GRMZM2G015542 or GRMZM2G004161 or GRMZM2G015542 or GRMZM2G078373 or GRMZM2G015542 or AC210173.4_FG005 or GRMZM2G015542 or GRMZM2G012966 or GRMZM2G013956 or GRMZM2G431288 or GRMZM2G013956 or GRMZM2G013357 or GRMZM2G013956 or GRMZM2G057086 or GRMZM2G013956 or GRMZM2G012391 or GRMZM2G013956 or GRMZM2G167986 or GRMZM2G013956 or GRMZM2G013082 or GRMZM2G013956 or GRMZM2G070109 or GRMZM2G013956 or GRMZM2G350020 or GRMZM2G013956 or AC205536.3_FG003 or GRMZM2G013956 or GRMZM2G004161 or GRMZM2G013956 or GRMZM2G078373 or GRMZM2G013956 or AC210173.4_FG005 or GRMZM2G013956 or GRMZM2G012966 or GRMZM2G431288 or GRMZM2G013357 or GRMZM2G431288 or GRMZM2G057086 or GRMZM2G431288 or GRMZM2G012391 or GRMZM2G431288 or GRMZM2G167986 or GRMZM2G431288 or GRMZM2G013082 or GRMZM2G431288 or GRMZM2G070109 or GRMZM2G431288 or GRMZM2G350020 or GRMZM2G431288 or AC205536.3_FG003 or GRMZM2G431288 or GRMZM2G004161 or GRMZM2G431288 or GRMZM2G078373 or GRMZM2G431288 or AC210173.4_FG005 or GRMZM2G431288 or GRMZM2G012966 or GRMZM2G013357 or GRMZM2G057086 or GRMZM2G013357 or GRMZM2G012391 or GRMZM2G013357 or GRMZM2G167986 or GRMZM2G013357 or GRMZM2G013082 or GRMZM2G013357 or GRMZM2G070109 or GRMZM2G013357 or GRMZM2G350020 or GRMZM2G013357 or AC205536.3_FG003 or GRMZM2G013357 or GRMZM2G004161 or GRMZM2G013357 or GRMZM2G078373 or GRMZM2G013357 or AC210173.4_FG005 or GRMZM2G013357 or GRMZM2G012966 or GRMZM2G057086 or GRMZM2G012391 or GRMZM2G057086 or GRMZM2G167986 or GRMZM2G057086 or GRMZM2G013082 or GRMZM2G057086 or GRMZM2G070109 or GRMZM2G057086 or GRMZM2G350020 or GRMZM2G057086 or AC205536.3_FG003 or GRMZM2G057086 or GRMZM2G004161 or GRMZM2G057086 or GRMZM2G078373 or GRMZM2G057086 or AC210173.4_FG005 or GRMZM2G057086 or GRMZM2G012966 or GRMZM2G012391 or GRMZM2G167986 or GRMZM2G012391 or GRMZM2G013082 or GRMZM2G012391 or GRMZM2G070109 or GRMZM2G012391 or GRMZM2G350020 or GRMZM2G012391 or AC205536.3_FG003 or GRMZM2G012391 or GRMZM2G004161 or GRMZM2G012391 or GRMZM2G078373 or GRMZM2G012391 or AC210173.4_FG005 or GRMZM2G012391 or GRMZM2G012966 or GRMZM2G167986 or GRMZM2G013082 or GRMZM2G167986 or GRMZM2G070109 or GRMZM2G167986 or GRMZM2G350020 or GRMZM2G167986 or AC205536.3_FG003 or GRMZM2G167986 or GRMZM2G004161 or GRMZM2G167986 or GRMZM2G078373 or GRMZM2G167986 or AC210173.4_FG005 or GRMZM2G167986 or GRMZM2G012966 or GRMZM2G013082 or GRMZM2G070109 or GRMZM2G013082 or GRMZM2G350020 or GRMZM2G013082 or AC205536.3_FG003 or GRMZM2G013082 or GRMZM2G004161 or GRMZM2G013082 or GRMZM2G078373 or GRMZM2G013082 or AC210173.4_FG005 or GRMZM2G013082 or GRMZM2G012966 or GRMZM2G070109 or GRMZM2G350020 or GRMZM2G070109 or AC205536.3_FG003 or GRMZM2G070109 or GRMZM2G004161 or GRMZM2G070109 or GRMZM2G078373 or GRMZM2G070109 or AC210173.4_FG005 or GRMZM2G070109 or GRMZM2G012966 or GRMZM2G350020 or AC205536.3_FG003 or GRMZM2G350020 or GRMZM2G004161 or GRMZM2G350020 or GRMZM2G078373 or GRMZM2G350020 or AC210173.4_FG005 or GRMZM2G350020 or GRMZM2G012966 or AC205536.3_FG003 or GRMZM2G004161 or AC205536.3_FG003 or GRMZM2G078373 or AC205536.3_FG003 or AC210173.4_FG005 or AC205536.3_FG003 or GRMZM2G012966 or GRMZM2G004161 or GRMZM2G078373 or GRMZM2G004161 or AC210173.4_FG005 or GRMZM2G004161 or GRMZM2G012966 or GRMZM2G078373 or AC210173.4_FG005 or GRMZM2G078373 or GRMZM2G012966 or AC210173.4_FG005 or GRMZM2G012966

2. 4-nitrophenol,NADPH oxygen 4-oxidoreductase (4-hydroxylating, nitrite-forming) (fwd)
   P-Benzoquinone + H2O + NADP + Nitrite → H+ + NADPH + Oxygen + 4-Nitrophenol  (compartment p)
   Genes: GRMZM2G141383

3. 4-Nitrophenyl phosphate phosphohydrolase (rev)
   4-Nitrophenol + Orthophosphate → 4-Nitrophenyl Phosphate + H2O  (compartment p)
   Genes: NP_001152355

4. 4-Nitrophenyl phosphate phosphohydrolase (fwd)
   4-Nitrophenyl Phosphate + H2O → 4-Nitrophenol + Orthophosphate  (compartment p)
   Genes: NP_001152355

5. 4-nitrophenol,NADPH oxygen 4-oxidoreductase (4-hydroxylating, nitrite-forming) (rev)
   H+ + NADPH + Oxygen + 4-Nitrophenol → P-Benzoquinone + H2O + NADP + Nitrite  (compartment p)
   Genes: GRMZM2G141383

6. rxn04668
   Benzene-1,2,4-Triol → 2-Hydroxy-1,4-Benzoquinone  (compartment p)
   Genes: GRMZM2G431708 or GRMZM2G041694

7. rxn04669
   2-Hydroxy-1,4-Benzoquinone → H2O + P-Benzoquinone  (compartment p)
   Genes: GRMZM2G431708 or GRMZM2G041694

8. rxn03577
   4-Nitrocatechol + 3 H+ + Oxygen → H2O + Nitrite + Benzene-1,2,4-Triol  (q)
   Genes: GRMZM2G062151 or AC209987.4_FG002 or GRMZM2G062151 or GRMZM2G075161 or GRMZM2G062151 or GRMZM2G159353 or GRMZM2G062151 or GRMZM2G470442 or GRMZM2G062151 or GRMZM2G143235 or GRMZM2G062151 or GRMZM2G103773 or GRMZM2G062151 or GRMZM2G140915 or GRMZM2G062151 or GRMZM2G058925 or GRMZM2G062151 or GRMZM2G015542 or GRMZM2G062151 or GRMZM2G013956 or GRMZM2G062151 or GRMZM2G431288 or GRMZM2G062151 or GRMZM2G013357 or GRMZM2G062151 or GRMZM2G057086 or GRMZM2G062151 or GRMZM2G012391 or GRMZM2G062151 or GRMZM2G167986 or GRMZM2G062151 or GRMZM2G013082 or GRMZM2G062151 or GRMZM2G070109 or GRMZM2G062151 or GRMZM2G350020 or GRMZM2G062151 or AC205536.3_FG003 or GRMZM2G062151 or GRMZM2G004161 or GRMZM2G062151 or GRMZM2G078373 or GRMZM2G062151 or AC210173.4_FG005 or GRMZM2G062151 or GRMZM2G012966 or AC209987.4_FG002 or GRMZM2G075161 or AC209987.4_FG002 or GRMZM2G159353 or AC209987.4_FG002 or GRMZM2G470442 or AC209987.4_FG002 or GRMZM2G143235 or AC209987.4_FG002 or GRMZM2G103773 or AC209987.4_FG002 or GRMZM2G140915 or AC209987.4_FG002 or GRMZM2G058925 or AC209987.4_FG002 or GRMZM2G015542 or AC209987.4_FG002 or GRMZM2G013956 or AC209987.4_FG002 or GRMZM2G431288 or AC209987.4_FG002 or GRMZM2G013357 or AC209987.4_FG002 or GRMZM2G057086 or AC209987.4_FG002 or GRMZM2G012391 or AC209987.4_FG002 or GRMZM2G167986 or AC209987.4_FG002 or GRMZM2G013082 or AC209987.4_FG002 or GRMZM2G070109 or AC209987.4_FG002 or GRMZM2G350020 or AC209987.4_FG002 or AC205536.3_FG003 or AC209987.4_FG002 or GRMZM2G004161 or AC209987.4_FG002 or GRMZM2G078373 or AC209987.4_FG002 or AC210173.4_FG005 or AC209987.4_FG002 or GRMZM2G012966 or GRMZM2G075161 or GRMZM2G159353 or GRMZM2G075161 or GRMZM2G470442 or GRMZM2G075161 or GRMZM2G143235 or GRMZM2G075161 or GRMZM2G103773 or GRMZM2G075161 or GRMZM2G140915 or GRMZM2G075161 or GRMZM2G058925 or GRMZM2G075161 or GRMZM2G015542 or GRMZM2G075161 or GRMZM2G013956 or GRMZM2G075161 or GRMZM2G431288 or GRMZM2G075161 or GRMZM2G013357 or GRMZM2G075161 or GRMZM2G057086 or GRMZM2G075161 or GRMZM2G012391 or GRMZM2G075161 or GRMZM2G167986 or GRMZM2G075161 or GRMZM2G013082 or GRMZM2G075161 or GRMZM2G070109 or GRMZM2G075161 or GRMZM2G350020 or GRMZM2G075161 or AC205536.3_FG003 or GRMZM2G075161 or GRMZM2G004161 or GRMZM2G075161 or GRMZM2G078373 or GRMZM2G075161 or AC210173.4_FG005 or GRMZM2G075161 or GRMZM2G012966 or GRMZM2G159353 or GRMZM2G470442 or GRMZM2G159353 or GRMZM2G143235 or GRMZM2G159353 or GRMZM2G103773 or GRMZM2G159353 or GRMZM2G140915 or GRMZM2G159353 or GRMZM2G058925 or GRMZM2G159353 or GRMZM2G015542 or GRMZM2G159353 or GRMZM2G013956 or GRMZM2G159353 or GRMZM2G431288 or GRMZM2G159353 or GRMZM2G013357 or GRMZM2G159353 or GRMZM2G057086 or GRMZM2G159353 or GRMZM2G012391 or GRMZM2G159353 or GRMZM2G167986 or GRMZM2G159353 or GRMZM2G013082 or GRMZM2G159353 or GRMZM2G070109 or GRMZM2G159353 or GRMZM2G350020 or GRMZM2G159353 or AC205536.3_FG003 or GRMZM2G159353 or GRMZM2G004161 or GRMZM2G159353 or GRMZM2G078373 or GRMZM2G159353 or AC210173.4_FG005 or GRMZM2G159353 or GRMZM2G012966 or GRMZM2G470442 or GRMZM2G143235 or GRMZM2G470442 or GRMZM2G103773 or GRMZM2G470442 or GRMZM2G140915 or GRMZM2G470442 or GRMZM2G058925 or GRMZM2G470442 or GRMZM2G015542 or GRMZM2G470442 or GRMZM2G013956 or GRMZM2G470442 or GRMZM2G431288 or GRMZM2G470442 or GRMZM2G013357 or GRMZM2G470442 or GRMZM2G057086 or GRMZM2G470442 or GRMZM2G012391 or GRMZM2G470442 or GRMZM2G167986 or GRMZM2G470442 or GRMZM2G013082 or GRMZM2G470442 or GRMZM2G070109 or GRMZM2G470442 or GRMZM2G350020 or GRMZM2G470442 or AC205536.3_FG003 or GRMZM2G470442 or GRMZM2G004161 or GRMZM2G470442 or GRMZM2G078373 or GRMZM2G470442 or AC210173.4_FG005 or GRMZM2G470442 or GRMZM2G012966 or GRMZM2G143235 or GRMZM2G103773 or GRMZM2G143235 or GRMZM2G140915 or GRMZM2G143235 or GRMZM2G058925 or GRMZM2G143235 or GRMZM2G015542 or GRMZM2G143235 or GRMZM2G013956 or GRMZM2G143235 or GRMZM2G431288 or GRMZM2G143235 or GRMZM2G013357 or GRMZM2G143235 or GRMZM2G057086 or GRMZM2G143235 or GRMZM2G012391 or GRMZM2G143235 or GRMZM2G167986 or GRMZM2G143235 or GRMZM2G013082 or GRMZM2G143235 or GRMZM2G070109 or GRMZM2G143235 or GRMZM2G350020 or GRMZM2G143235 or AC205536.3_FG003 or GRMZM2G143235 or GRMZM2G004161 or GRMZM2G143235 or GRMZM2G078373 or GRMZM2G143235 or AC210173.4_FG005 or GRMZM2G143235 or GRMZM2G012966 or GRMZM2G103773 or GRMZM2G140915 or GRMZM2G103773 or GRMZM2G058925 or GRMZM2G103773 or GRMZM2G015542 or GRMZM2G103773 or GRMZM2G013956 or GRMZM2G103773 or GRMZM2G431288 or GRMZM2G103773 or GRMZM2G013357 or GRMZM2G103773 or GRMZM2G057086 or GRMZM2G103773 or GRMZM2G012391 or GRMZM2G103773 or GRMZM2G167986 or GRMZM2G103773 or GRMZM2G013082 or GRMZM2G103773 or GRMZM2G070109 or GRMZM2G103773 or GRMZM2G350020 or GRMZM2G103773 or AC205536.3_FG003 or GRMZM2G103773 or GRMZM2G004161 or GRMZM2G103773 or GRMZM2G078373 or GRMZM2G103773 or AC210173.4_FG005 or GRMZM2G103773 or GRMZM2G012966 or GRMZM2G140915 or GRMZM2G058925 or GRMZM2G140915 or GRMZM2G015542 or GRMZM2G140915 or GRMZM2G013956 or GRMZM2G140915 or GRMZM2G431288 or GRMZM2G140915 or GRMZM2G013357 or GRMZM2G140915 or GRMZM2G057086 or GRMZM2G140915 or GRMZM2G012391 or GRMZM2G140915 or GRMZM2G167986 or GRMZM2G140915 or GRMZM2G013082 or GRMZM2G140915 or GRMZM2G070109 or GRMZM2G140915 or GRMZM2G350020 or GRMZM2G140915 or AC205536.3_FG003 or GRMZM2G140915 or GRMZM2G004161 or GRMZM2G140915 or GRMZM2G078373 or GRMZM2G140915 or AC210173.4_FG005 or GRMZM2G140915 or GRMZM2G012966 or GRMZM2G058925 or GRMZM2G015542 or GRMZM2G058925 or GRMZM2G013956 or GRMZM2G058925 or GRMZM2G431288 or GRMZM2G058925 or GRMZM2G013357 or GRMZM2G058925 or GRMZM2G057086 or GRMZM2G058925 or GRMZM2G012391 or GRMZM2G058925 or GRMZM2G167986 or GRMZM2G058925 or GRMZM2G013082 or GRMZM2G058925 or GRMZM2G070109 or GRMZM2G058925 or GRMZM2G350020 or GRMZM2G058925 or AC205536.3_FG003 or GRMZM2G058925 or GRMZM2G004161 or GRMZM2G058925 or GRMZM2G078373 or GRMZM2G058925 or AC210173.4_FG005 or GRMZM2G058925 or GRMZM2G012966 or GRMZM2G015542 or GRMZM2G013956 or GRMZM2G015542 or GRMZM2G431288 or GRMZM2G015542 or GRMZM2G013357 or GRMZM2G015542 or GRMZM2G057086 or GRMZM2G015542 or GRMZM2G012391 or GRMZM2G015542 or GRMZM2G167986 or GRMZM2G015542 or GRMZM2G013082 or GRMZM2G015542 or GRMZM2G070109 or GRMZM2G015542 or GRMZM2G350020 or GRMZM2G015542 or AC205536.3_FG003 or GRMZM2G015542 or GRMZM2G004161 or GRMZM2G015542 or GRMZM2G078373 or GRMZM2G015542 or AC210173.4_FG005 or GRMZM2G015542 or GRMZM2G012966 or GRMZM2G013956 or GRMZM2G431288 or GRMZM2G013956 or GRMZM2G013357 or GRMZM2G013956 or GRMZM2G057086 or GRMZM2G013956 or GRMZM2G012391 or GRMZM2G013956 or GRMZM2G167986 or GRMZM2G013956 or GRMZM2G013082 or GRMZM2G013956 or GRMZM2G070109 or GRMZM2G013956 or GRMZM2G350020 or GRMZM2G013956 or AC205536.3_FG003 or GRMZM2G013956 or GRMZM2G004161 or GRMZM2G013956 or GRMZM2G078373 or GRMZM2G013956 or AC210173.4_FG005 or GRMZM2G013956 or GRMZM2G012966 or GRMZM2G431288 or GRMZM2G013357 or GRMZM2G431288 or GRMZM2G057086 or GRMZM2G431288 or GRMZM2G012391 or GRMZM2G431288 or GRMZM2G167986 or GRMZM2G431288 or GRMZM2G013082 or GRMZM2G431288 or GRMZM2G070109 or GRMZM2G431288 or GRMZM2G350020 or GRMZM2G431288 or AC205536.3_FG003 or GRMZM2G431288 or GRMZM2G004161 or GRMZM2G431288 or GRMZM2G078373 or GRMZM2G431288 or AC210173.4_FG005 or GRMZM2G431288 or GRMZM2G012966 or GRMZM2G013357 or GRMZM2G057086 or GRMZM2G013357 or GRMZM2G012391 or GRMZM2G013357 or GRMZM2G167986 or GRMZM2G013357 or GRMZM2G013082 or GRMZM2G013357 or GRMZM2G070109 or GRMZM2G013357 or GRMZM2G350020 or GRMZM2G013357 or AC205536.3_FG003 or GRMZM2G013357 or GRMZM2G004161 or GRMZM2G013357 or GRMZM2G078373 or GRMZM2G013357 or AC210173.4_FG005 or GRMZM2G013357 or GRMZM2G012966 or GRMZM2G057086 or GRMZM2G012391 or GRMZM2G057086 or GRMZM2G167986 or GRMZM2G057086 or GRMZM2G013082 or GRMZM2G057086 or GRMZM2G070109 or GRMZM2G057086 or GRMZM2G350020 or GRMZM2G057086 or AC205536.3_FG003 or GRMZM2G057086 or GRMZM2G004161 or GRMZM2G057086 or GRMZM2G078373 or GRMZM2G057086 or AC210173.4_FG005 or GRMZM2G057086 or GRMZM2G012966 or GRMZM2G012391 or GRMZM2G167986 or GRMZM2G012391 or GRMZM2G013082 or GRMZM2G012391 or GRMZM2G070109 or GRMZM2G012391 or GRMZM2G350020 or GRMZM2G012391 or AC205536.3_FG003 or GRMZM2G012391 or GRMZM2G004161 or GRMZM2G012391 or GRMZM2G078373 or GRMZM2G012391 or AC210173.4_FG005 or GRMZM2G012391 or GRMZM2G012966 or GRMZM2G167986 or GRMZM2G013082 or GRMZM2G167986 or GRMZM2G070109 or GRMZM2G167986 or GRMZM2G350020 or GRMZM2G167986 or AC205536.3_FG003 or GRMZM2G167986 or GRMZM2G004161 or GRMZM2G167986 or GRMZM2G078373 or GRMZM2G167986 or AC210173.4_FG005 or GRMZM2G167986 or GRMZM2G012966 or GRMZM2G013082 or GRMZM2G070109 or GRMZM2G013082 or GRMZM2G350020 or GRMZM2G013082 or AC205536.3_FG003 or GRMZM2G013082 or GRMZM2G004161 or GRMZM2G013082 or GRMZM2G078373 or GRMZM2G013082 or AC210173.4_FG005 or GRMZM2G013082 or GRMZM2G012966 or GRMZM2G070109 or GRMZM2G350020 or GRMZM2G070109 or AC205536.3_FG003 or GRMZM2G070109 or GRMZM2G004161 or GRMZM2G070109 or GRMZM2G078373 or GRMZM2G070109 or AC210173.4_FG005 or GRMZM2G070109 or GRMZM2G012966 or GRMZM2G350020 or AC205536.3_FG003 or GRMZM2G350020 or GRMZM2G004161 or GRMZM2G350020 or GRMZM2G078373 or GRMZM2G350020 or AC210173.4_FG005 or GRMZM2G350020 or GRMZM2G012966 or AC205536.3_FG003 or GRMZM2G004161 or AC205536.3_FG003 or GRMZM2G078373 or AC205536.3_FG003 or AC210173.4_FG005 or AC205536.3_FG003 or GRMZM2G012966 or GRMZM2G004161 or GRMZM2G078373 or GRMZM2G004161 or AC210173.4_FG005 or GRMZM2G004161 or GRMZM2G012966 or GRMZM2G078373 or AC210173.4_FG005 or GRMZM2G078373 or GRMZM2G012966 or AC210173.4_FG005 or GRMZM2G012966

9. 4-nitrophenol,NADPH oxygen 4-oxidoreductase (4-hydroxylating, nitrite-forming) (fwd)
   P-Benzoquinone + H2O + NADP + Nitrite → H+ + NADPH + Oxygen + 4-Nitrophenol  (q)
   Genes: GRMZM2G141383

10. 4-Nitrophenyl phosphate phosphohydrolase (rev)
   4-Nitrophenol + Orthophosphate → 4-Nitrophenyl Phosphate + H2O  (q)
   Genes: NP_001152355

11. 4-Nitrophenyl phosphate phosphohydrolase (fwd)
   4-Nitrophenyl Phosphate + H2O → 4-Nitrophenol + Orthophosphate  (q)
   Genes: NP_001152355

12. 4-nitrophenol,NADPH oxygen 4-oxidoreductase (4-hydroxylating, nitrite-forming) (rev)
   H+ + NADPH + Oxygen + 4-Nitrophenol → P-Benzoquinone + H2O + NADP + Nitrite  (q)
   Genes: GRMZM2G141383

13. rxn04668
   Benzene-1,2,4-Triol → 2-Hydroxy-1,4-Benzoquinone  (q)
   Genes: GRMZM2G431708 or GRMZM2G041694

14. rxn04669
   2-Hydroxy-1,4-Benzoquinone → H2O + P-Benzoquinone  (q)
   Genes: GRMZM2G431708 or GRMZM2G041694

15. Nitrile aminohydrolase
   Benzonitrile + 2 H2O → Ammonia + Benzoate  (compartment p)
   Genes: GRMZM2G111225 or GRMZM2G178517

16. Nitrile aminohydrolase
   Benzonitrile + 2 H2O → Ammonia + Benzoate  (q)
   Genes: GRMZM2G111225 or GRMZM2G178517

17. rxn04668
   Benzene-1,2,4-Triol → 2-Hydroxy-1,4-Benzoquinone  (cytosol)
   Genes: GRMZM2G431708 or GRMZM2G041694

18. rxn04669
   2-Hydroxy-1,4-Benzoquinone → H2O + P-Benzoquinone  (cytosol)
   Genes: GRMZM2G431708 or GRMZM2G041694

19. 4-nitrophenol,NADPH oxygen 4-oxidoreductase (4-hydroxylating, nitrite-forming) (fwd)
   P-Benzoquinone + H2O + NADP + Nitrite → Oxygen + H+ + NADPH + 4-Nitrophenol  (cytosol)
   Genes: GRMZM2G141383

20. 4-Nitrophenyl phosphate phosphohydrolase (rev)
   4-Nitrophenol + Orthophosphate → 4-Nitrophenyl Phosphate + H2O  (cytosol)
   Genes: NP_001152355

21. 4-Nitrophenyl phosphate phosphohydrolase (fwd)
   4-Nitrophenyl Phosphate + H2O → 4-Nitrophenol + Orthophosphate  (cytosol)
   Genes: NP_001152355

22. 4-nitrophenol,NADPH oxygen 4-oxidoreductase (4-hydroxylating, nitrite-forming) (rev)
   Oxygen + H+ + NADPH + 4-Nitrophenol → P-Benzoquinone + H2O + NADP + Nitrite  (cytosol)
   Genes: GRMZM2G141383

23. rxn04668
   Benzene-1,2,4-Triol → 2-Hydroxy-1,4-Benzoquinone  (mitochondrion)
   Genes: GRMZM2G431708 or GRMZM2G041694

24. rxn04669
   2-Hydroxy-1,4-Benzoquinone → H2O + P-Benzoquinone  (mitochondrion)
   Genes: GRMZM2G431708 or GRMZM2G041694

25. 4-nitrophenol,NADPH oxygen 4-oxidoreductase (4-hydroxylating, nitrite-forming) (fwd)
   Nitrite + P-Benzoquinone + H2O + NADP → H+ + NADPH + Oxygen + 4-Nitrophenol  (mitochondrion)
   Genes: GRMZM2G141383

26. 4-Nitrophenyl phosphate phosphohydrolase (rev)
   4-Nitrophenol + Orthophosphate → 4-Nitrophenyl Phosphate + H2O  (mitochondrion)
   Genes: NP_001152355

27. 4-Nitrophenyl phosphate phosphohydrolase (fwd)
   4-Nitrophenyl Phosphate + H2O → 4-Nitrophenol + Orthophosphate  (mitochondrion)
   Genes: NP_001152355

28. 4-nitrophenol,NADPH oxygen 4-oxidoreductase (4-hydroxylating, nitrite-forming) (rev)
   H+ + NADPH + Oxygen + 4-Nitrophenol → Nitrite + P-Benzoquinone + H2O + NADP  (mitochondrion)
   Genes: GRMZM2G141383

29. rxn04668
   Benzene-1,2,4-Triol → 2-Hydroxy-1,4-Benzoquinone  (d)
   Genes: GRMZM2G431708 or GRMZM2G041694

30. rxn04669
   2-Hydroxy-1,4-Benzoquinone → H2O + P-Benzoquinone  (d)
   Genes: GRMZM2G431708 or GRMZM2G041694

31. 4-nitrophenol,NADPH oxygen 4-oxidoreductase (4-hydroxylating, nitrite-forming) (fwd)
   P-Benzoquinone + H2O + NADP + Nitrite → Oxygen + H+ + NADPH + 4-Nitrophenol  (d)
   Genes: GRMZM2G141383

32. 4-Nitrophenyl phosphate phosphohydrolase (rev)
   4-Nitrophenol + Orthophosphate → 4-Nitrophenyl Phosphate + H2O  (d)
   Genes: NP_001152355

33. 4-Nitrophenyl phosphate phosphohydrolase (fwd)
   4-Nitrophenyl Phosphate + H2O → 4-Nitrophenol + Orthophosphate  (d)
   Genes: NP_001152355

34. 4-nitrophenol,NADPH oxygen 4-oxidoreductase (4-hydroxylating, nitrite-forming) (rev)
   Oxygen + H+ + NADPH + 4-Nitrophenol → P-Benzoquinone + H2O + NADP + Nitrite  (d)
   Genes: GRMZM2G141383

35. rxn04668
   Benzene-1,2,4-Triol → 2-Hydroxy-1,4-Benzoquinone  (nucleus)
   Genes: GRMZM2G431708 or GRMZM2G041694

36. rxn04669
   2-Hydroxy-1,4-Benzoquinone → H2O + P-Benzoquinone  (nucleus)
   Genes: GRMZM2G431708 or GRMZM2G041694

37. 4-nitrophenol,NADPH oxygen 4-oxidoreductase (4-hydroxylating, nitrite-forming) (fwd)
   Nitrite + P-Benzoquinone + H2O + NADP → H+ + NADPH + Oxygen + 4-Nitrophenol  (nucleus)
   Genes: GRMZM2G141383

38. 4-Nitrophenyl phosphate phosphohydrolase (rev)
   4-Nitrophenol + Orthophosphate → 4-Nitrophenyl Phosphate + H2O  (nucleus)
   Genes: NP_001152355

39. 4-Nitrophenyl phosphate phosphohydrolase (fwd)
   4-Nitrophenyl Phosphate + H2O → 4-Nitrophenol + Orthophosphate  (nucleus)
   Genes: NP_001152355

40. 4-nitrophenol,NADPH oxygen 4-oxidoreductase (4-hydroxylating, nitrite-forming) (rev)
   H+ + NADPH + Oxygen + 4-Nitrophenol → Nitrite + P-Benzoquinone + H2O + NADP  (nucleus)
   Genes: GRMZM2G141383

41. rxn07511
   Phenylboronic Acid + Oxygen → Boric Acid + Phenol  (compartment p)
   Genes: GRMZM2G062151 or AC209987.4_FG002 or GRMZM2G062151 or GRMZM2G075161 or GRMZM2G062151 or GRMZM2G159353 or GRMZM2G062151 or GRMZM2G470442 or GRMZM2G062151 or GRMZM2G143235 or GRMZM2G062151 or GRMZM2G103773 or GRMZM2G062151 or GRMZM2G140915 or GRMZM2G062151 or GRMZM2G058925 or GRMZM2G062151 or GRMZM2G015542 or GRMZM2G062151 or GRMZM2G013956 or GRMZM2G062151 or GRMZM2G431288 or GRMZM2G062151 or GRMZM2G013357 or GRMZM2G062151 or GRMZM2G057086 or GRMZM2G062151 or GRMZM2G012391 or GRMZM2G062151 or GRMZM2G167986 or GRMZM2G062151 or GRMZM2G013082 or GRMZM2G062151 or GRMZM2G070109 or GRMZM2G062151 or GRMZM2G350020 or GRMZM2G062151 or AC205536.3_FG003 or GRMZM2G062151 or GRMZM2G004161 or GRMZM2G062151 or GRMZM2G078373 or GRMZM2G062151 or AC210173.4_FG005 or GRMZM2G062151 or GRMZM2G062151 or GRMZM2G012966 or AC209987.4_FG002 or GRMZM2G075161 or AC209987.4_FG002 or GRMZM2G159353 or AC209987.4_FG002 or GRMZM2G470442 or AC209987.4_FG002 or GRMZM2G143235 or AC209987.4_FG002 or GRMZM2G103773 or AC209987.4_FG002 or GRMZM2G140915 or AC209987.4_FG002 or GRMZM2G058925 or AC209987.4_FG002 or GRMZM2G015542 or AC209987.4_FG002 or GRMZM2G013956 or AC209987.4_FG002 or GRMZM2G431288 or AC209987.4_FG002 or GRMZM2G013357 or AC209987.4_FG002 or GRMZM2G057086 or AC209987.4_FG002 or GRMZM2G012391 or AC209987.4_FG002 or GRMZM2G167986 or AC209987.4_FG002 or GRMZM2G013082 or AC209987.4_FG002 or GRMZM2G070109 or AC209987.4_FG002 or GRMZM2G350020 or AC209987.4_FG002 or AC205536.3_FG003 or AC209987.4_FG002 or GRMZM2G004161 or AC209987.4_FG002 or GRMZM2G078373 or AC209987.4_FG002 or AC210173.4_FG005 or AC209987.4_FG002 or AC209987.4_FG002 or GRMZM2G012966 or GRMZM2G075161 or GRMZM2G159353 or GRMZM2G075161 or GRMZM2G470442 or GRMZM2G075161 or GRMZM2G143235 or GRMZM2G075161 or GRMZM2G103773 or GRMZM2G075161 or GRMZM2G140915 or GRMZM2G075161 or GRMZM2G058925 or GRMZM2G075161 or GRMZM2G015542 or GRMZM2G075161 or GRMZM2G013956 or GRMZM2G075161 or GRMZM2G431288 or GRMZM2G075161 or GRMZM2G013357 or GRMZM2G075161 or GRMZM2G057086 or GRMZM2G075161 or GRMZM2G012391 or GRMZM2G075161 or GRMZM2G167986 or GRMZM2G075161 or GRMZM2G013082 or GRMZM2G075161 or GRMZM2G070109 or GRMZM2G075161 or GRMZM2G350020 or GRMZM2G075161 or AC205536.3_FG003 or GRMZM2G075161 or GRMZM2G004161 or GRMZM2G075161 or GRMZM2G078373 or GRMZM2G075161 or AC210173.4_FG005 or GRMZM2G075161 or GRMZM2G075161 or GRMZM2G012966 or GRMZM2G159353 or GRMZM2G470442 or GRMZM2G159353 or GRMZM2G143235 or GRMZM2G159353 or GRMZM2G103773 or GRMZM2G159353 or GRMZM2G140915 or GRMZM2G159353 or GRMZM2G058925 or GRMZM2G159353 or GRMZM2G015542 or GRMZM2G159353 or GRMZM2G013956 or GRMZM2G159353 or GRMZM2G431288 or GRMZM2G159353 or GRMZM2G013357 or GRMZM2G159353 or GRMZM2G057086 or GRMZM2G159353 or GRMZM2G012391 or GRMZM2G159353 or GRMZM2G167986 or GRMZM2G159353 or GRMZM2G013082 or GRMZM2G159353 or GRMZM2G070109 or GRMZM2G159353 or GRMZM2G350020 or GRMZM2G159353 or AC205536.3_FG003 or GRMZM2G159353 or GRMZM2G004161 or GRMZM2G159353 or GRMZM2G078373 or GRMZM2G159353 or AC210173.4_FG005 or GRMZM2G159353 or GRMZM2G159353 or GRMZM2G012966 or GRMZM2G470442 or GRMZM2G143235 or GRMZM2G470442 or GRMZM2G103773 or GRMZM2G470442 or GRMZM2G140915 or GRMZM2G470442 or GRMZM2G058925 or GRMZM2G470442 or GRMZM2G015542 or GRMZM2G470442 or GRMZM2G013956 or GRMZM2G470442 or GRMZM2G431288 or GRMZM2G470442 or GRMZM2G013357 or GRMZM2G470442 or GRMZM2G057086 or GRMZM2G470442 or GRMZM2G012391 or GRMZM2G470442 or GRMZM2G167986 or GRMZM2G470442 or GRMZM2G013082 or GRMZM2G470442 or GRMZM2G070109 or GRMZM2G470442 or GRMZM2G350020 or GRMZM2G470442 or AC205536.3_FG003 or GRMZM2G470442 or GRMZM2G004161 or GRMZM2G470442 or GRMZM2G078373 or GRMZM2G470442 or AC210173.4_FG005 or GRMZM2G470442 or GRMZM2G470442 or GRMZM2G012966 or GRMZM2G143235 or GRMZM2G103773 or GRMZM2G143235 or GRMZM2G140915 or GRMZM2G143235 or GRMZM2G058925 or GRMZM2G143235 or GRMZM2G015542 or GRMZM2G143235 or GRMZM2G013956 or GRMZM2G143235 or GRMZM2G431288 or GRMZM2G143235 or GRMZM2G013357 or GRMZM2G143235 or GRMZM2G057086 or GRMZM2G143235 or GRMZM2G012391 or GRMZM2G143235 or GRMZM2G167986 or GRMZM2G143235 or GRMZM2G013082 or GRMZM2G143235 or GRMZM2G070109 or GRMZM2G143235 or GRMZM2G350020 or GRMZM2G143235 or AC205536.3_FG003 or GRMZM2G143235 or GRMZM2G004161 or GRMZM2G143235 or GRMZM2G078373 or GRMZM2G143235 or AC210173.4_FG005 or GRMZM2G143235 or GRMZM2G143235 or GRMZM2G012966 or GRMZM2G103773 or GRMZM2G140915 or GRMZM2G103773 or GRMZM2G058925 or GRMZM2G103773 or GRMZM2G015542 or GRMZM2G103773 or GRMZM2G013956 or GRMZM2G103773 or GRMZM2G431288 or GRMZM2G103773 or GRMZM2G013357 or GRMZM2G103773 or GRMZM2G057086 or GRMZM2G103773 or GRMZM2G012391 or GRMZM2G103773 or GRMZM2G167986 or GRMZM2G103773 or GRMZM2G013082 or GRMZM2G103773 or GRMZM2G070109 or GRMZM2G103773 or GRMZM2G350020 or GRMZM2G103773 or AC205536.3_FG003 or GRMZM2G103773 or GRMZM2G004161 or GRMZM2G103773 or GRMZM2G078373 or GRMZM2G103773 or AC210173.4_FG005 or GRMZM2G103773 or GRMZM2G103773 or GRMZM2G012966 or GRMZM2G140915 or GRMZM2G058925 or GRMZM2G140915 or GRMZM2G015542 or GRMZM2G140915 or GRMZM2G013956 or GRMZM2G140915 or GRMZM2G431288 or GRMZM2G140915 or GRMZM2G013357 or GRMZM2G140915 or GRMZM2G057086 or GRMZM2G140915 or GRMZM2G012391 or GRMZM2G140915 or GRMZM2G167986 or GRMZM2G140915 or GRMZM2G013082 or GRMZM2G140915 or GRMZM2G070109 or GRMZM2G140915 or GRMZM2G350020 or GRMZM2G140915 or AC205536.3_FG003 or GRMZM2G140915 or GRMZM2G004161 or GRMZM2G140915 or GRMZM2G078373 or GRMZM2G140915 or AC210173.4_FG005 or GRMZM2G140915 or GRMZM2G140915 or GRMZM2G012966 or GRMZM2G058925 or GRMZM2G015542 or GRMZM2G058925 or GRMZM2G013956 or GRMZM2G058925 or GRMZM2G431288 or GRMZM2G058925 or GRMZM2G013357 or GRMZM2G058925 or GRMZM2G057086 or GRMZM2G058925 or GRMZM2G012391 or GRMZM2G058925 or GRMZM2G167986 or GRMZM2G058925 or GRMZM2G013082 or GRMZM2G058925 or GRMZM2G070109 or GRMZM2G058925 or GRMZM2G350020 or GRMZM2G058925 or AC205536.3_FG003 or GRMZM2G058925 or GRMZM2G004161 or GRMZM2G058925 or GRMZM2G078373 or GRMZM2G058925 or AC210173.4_FG005 or GRMZM2G058925 or GRMZM2G058925 or GRMZM2G012966 or GRMZM2G015542 or GRMZM2G013956 or GRMZM2G015542 or GRMZM2G431288 or GRMZM2G015542 or GRMZM2G013357 or GRMZM2G015542 or GRMZM2G057086 or GRMZM2G015542 or GRMZM2G012391 or GRMZM2G015542 or GRMZM2G167986 or GRMZM2G015542 or GRMZM2G013082 or GRMZM2G015542 or GRMZM2G070109 or GRMZM2G015542 or GRMZM2G350020 or GRMZM2G015542 or AC205536.3_FG003 or GRMZM2G015542 or GRMZM2G004161 or GRMZM2G015542 or GRMZM2G078373 or GRMZM2G015542 or AC210173.4_FG005 or GRMZM2G015542 or GRMZM2G015542 or GRMZM2G012966 or GRMZM2G013956 or GRMZM2G431288 or GRMZM2G013956 or GRMZM2G013357 or GRMZM2G013956 or GRMZM2G057086 or GRMZM2G013956 or GRMZM2G012391 or GRMZM2G013956 or GRMZM2G167986 or GRMZM2G013956 or GRMZM2G013082 or GRMZM2G013956 or GRMZM2G070109 or GRMZM2G013956 or GRMZM2G350020 or GRMZM2G013956 or AC205536.3_FG003 or GRMZM2G013956 or GRMZM2G004161 or GRMZM2G013956 or GRMZM2G078373 or GRMZM2G013956 or AC210173.4_FG005 or GRMZM2G013956 or GRMZM2G013956 or GRMZM2G012966 or GRMZM2G431288 or GRMZM2G013357 or GRMZM2G431288 or GRMZM2G057086 or GRMZM2G431288 or GRMZM2G012391 or GRMZM2G431288 or GRMZM2G167986 or GRMZM2G431288 or GRMZM2G013082 or GRMZM2G431288 or GRMZM2G070109 or GRMZM2G431288 or GRMZM2G350020 or GRMZM2G431288 or AC205536.3_FG003 or GRMZM2G431288 or GRMZM2G004161 or GRMZM2G431288 or GRMZM2G078373 or GRMZM2G431288 or AC210173.4_FG005 or GRMZM2G431288 or GRMZM2G431288 or GRMZM2G012966 or GRMZM2G013357 or GRMZM2G057086 or GRMZM2G013357 or GRMZM2G012391 or GRMZM2G013357 or GRMZM2G167986 or GRMZM2G013357 or GRMZM2G013082 or GRMZM2G013357 or GRMZM2G070109 or GRMZM2G013357 or GRMZM2G350020 or GRMZM2G013357 or AC205536.3_FG003 or GRMZM2G013357 or GRMZM2G004161 or GRMZM2G013357 or GRMZM2G078373 or GRMZM2G013357 or AC210173.4_FG005 or GRMZM2G013357 or GRMZM2G013357 or GRMZM2G012966 or GRMZM2G057086 or GRMZM2G012391 or GRMZM2G057086 or GRMZM2G167986 or GRMZM2G057086 or GRMZM2G013082 or GRMZM2G057086 or GRMZM2G070109 or GRMZM2G057086 or GRMZM2G350020 or GRMZM2G057086 or AC205536.3_FG003 or GRMZM2G057086 or GRMZM2G004161 or GRMZM2G057086 or GRMZM2G078373 or GRMZM2G057086 or AC210173.4_FG005 or GRMZM2G057086 or GRMZM2G057086 or GRMZM2G012966 or GRMZM2G012391 or GRMZM2G167986 or GRMZM2G012391 or GRMZM2G013082 or GRMZM2G012391 or GRMZM2G070109 or GRMZM2G012391 or GRMZM2G350020 or GRMZM2G012391 or AC205536.3_FG003 or GRMZM2G012391 or GRMZM2G004161 or GRMZM2G012391 or GRMZM2G078373 or GRMZM2G012391 or AC210173.4_FG005 or GRMZM2G012391 or GRMZM2G012391 or GRMZM2G012966 or GRMZM2G167986 or GRMZM2G013082 or GRMZM2G167986 or GRMZM2G070109 or GRMZM2G167986 or GRMZM2G350020 or GRMZM2G167986 or AC205536.3_FG003 or GRMZM2G167986 or GRMZM2G004161 or GRMZM2G167986 or GRMZM2G078373 or GRMZM2G167986 or AC210173.4_FG005 or GRMZM2G167986 or GRMZM2G167986 or GRMZM2G012966 or GRMZM2G013082 or GRMZM2G070109 or GRMZM2G013082 or GRMZM2G350020 or GRMZM2G013082 or AC205536.3_FG003 or GRMZM2G013082 or GRMZM2G004161 or GRMZM2G013082 or GRMZM2G078373 or GRMZM2G013082 or AC210173.4_FG005 or GRMZM2G013082 or GRMZM2G013082 or GRMZM2G012966 or GRMZM2G070109 or GRMZM2G350020 or GRMZM2G070109 or AC205536.3_FG003 or GRMZM2G070109 or GRMZM2G004161 or GRMZM2G070109 or GRMZM2G078373 or GRMZM2G070109 or AC210173.4_FG005 or GRMZM2G070109 or GRMZM2G070109 or GRMZM2G012966 or GRMZM2G350020 or AC205536.3_FG003 or GRMZM2G350020 or GRMZM2G004161 or GRMZM2G350020 or GRMZM2G078373 or GRMZM2G350020 or AC210173.4_FG005 or GRMZM2G350020 or GRMZM2G350020 or GRMZM2G012966 or AC205536.3_FG003 or GRMZM2G004161 or AC205536.3_FG003 or GRMZM2G078373 or AC205536.3_FG003 or AC210173.4_FG005 or AC205536.3_FG003 or AC205536.3_FG003 or GRMZM2G012966 or GRMZM2G004161 or GRMZM2G078373 or GRMZM2G004161 or AC210173.4_FG005 or GRMZM2G004161 or GRMZM2G004161 or GRMZM2G012966 or GRMZM2G078373 or AC210173.4_FG005 or GRMZM2G078373 or GRMZM2G078373 or GRMZM2G012966 or AC210173.4_FG005 or AC210173.4_FG005 or GRMZM2G012966 or GRMZM2G012966